One subsystem of Lactobacillus kefiranofaciens strain 249_LKEF (Tjmoutinho/Lactobacillus), a genome-scale metabolic model of Lactobacillus kefiranofaciens: 4 reactions and 2 genes.
The model file names no subsystems; reactions are grouped by the subsystem or pathway that their identifiers have in BiGG, VMH, KEGG or MetaCyc, so a group may be only a fragment of its pathway.

1. Palmitoyl-CoA:retinol O-acyltransferase, EC 2.3.1.76
   Palmitoyl-CoA + Retinol <=> CoA + Retinol palmitate  (cytosol)
   Genes: 267818_._3_._peg_._603

2. Acyl-CoA:retinol O-acyltransferase, EC 2.3.1.76
   Retinol + Acyl-CoA <=> CoA + H+ + Retinyl ester  (cytosol)
   Genes: 267818_._3_._peg_._603

3. Retinol:NAD+ oxidoreductase, EC 1.1.1.1, 1.1.1.105
   NAD + Retinol <=> NADH + H+ + Retinal  (cytosol)
   Genes: 267818_._3_._peg_._10

4. Palmitoyl-CoA:retinol O-acyltransferase, EC 2.3.1.76
   Palmitoyl-CoA + 11-cis-Retinol <=> CoA + 11-cis-Retinyl palmitate  (cytosol)
   Genes: 267818_._3_._peg_._603

Genes: 267818_._3_._peg_._603, 267818_._3_._peg_._10

Subsystem: Retinol metabolism